A KEGG organism pathway
Organism: Pseudoalteromonas sp. JSTW (Prokaryotes > Bacteria > other Gammaproteobacteria > Pseudoalteromonas)
Genes are placed on KEGG's reference pathway by orthology. The organism may not use every step.
Only part of this genome's gene assignments is listed here.

## Reaction sequence 1 (genes listed for only part of it)
(1) Pimeloyl-[acyl-carrier protein] => 8-Amino-7-oxononanoate. Reaction R10124.
(2) New starting compound: Pimeloyl-CoA => 8-Amino-7-oxononanoate. Reaction R03210.
(3) 8-Amino-7-oxononanoate => 7,8-Diaminononanoate. S-Adenosyl-L-methionine + 8-Amino-7-oxononanoate <=> S-Adenosyl-4-methylthio-2-oxobutanoate + 7,8-Diaminononanoate (R03231, EC 2.6.1.62). Catalysed by adenosylmethionine---8-amino-7-oxononanoate aminotransferase: bioA (GZH31_08440).
(4) 7,8-Diaminononanoate => Dethiobiotin. ATP + 7,8-Diaminononanoate + CO2 <=> ADP + Orthophosphate + Dethiobiotin (R03182, EC 6.3.3.3). Catalysed by dethiobiotin synthetase: bioD (GZH31_08420).
(5) Dethiobiotin => Biotin. Dethiobiotin + Sulfur donor + 2 S-Adenosyl-L-methionine + 2 e- + 2 H+ <=> Biotin + 2 L-Methionine + 2 5'-Deoxyadenosine (R01078, EC 2.8.1.6). Catalysed by biotin synthase: bioB (GZH31_08435).

## Reaction sequence 2 (genes listed for only part of it)
(1) Malonyl-[acyl-carrier protein] => Malonyl-[acp] methyl ester. Reaction R09543.
(2) Malonyl-[acp] methyl ester => 3-Ketoglutaryl-[acp] methyl ester. Malonyl-[acp] methyl ester + Malonyl-[acyl-carrier protein] <=> 3-Ketoglutaryl-[acp] methyl ester + CO2 + Acyl-carrier protein (R10115, EC 2.3.1.179). Catalysed by 3-oxoacyl-[acyl-carrier-protein] synthase II: fabF (GZH31_09080).
(3) 3-Ketoglutaryl-[acp] methyl ester => 3-Hydroxyglutaryl-[acp] methyl ester. Reaction R10116.
(4) 3-Hydroxyglutaryl-[acp] methyl ester => Enoylglutaryl-[acp] methyl ester. 3-Hydroxyglutaryl-[acp] methyl ester <=> Enoylglutaryl-[acp] methyl ester + H2O (R10117, EC 4.2.1.59). Catalysed by 3-hydroxyacyl-[acyl-carrier-protein] dehydratase: fabZ (GZH31_05425).
(5) Enoylglutaryl-[acp] methyl ester => Glutaryl-[acp] methyl ester. Reaction R10118.
(6) Glutaryl-[acp] methyl ester => 3-Ketopimeloyl-[acp] methyl ester. Glutaryl-[acp] methyl ester + Malonyl-[acyl-carrier protein] <=> 3-Ketopimeloyl-[acp] methyl ester + CO2 + Acyl-carrier protein (R10119, EC 2.3.1.179). Catalysed by 3-oxoacyl-[acyl-carrier-protein] synthase II: fabF.
(7) 3-Ketopimeloyl-[acp] methyl ester => 3-Hydroxypimeloyl-[acp] methyl ester. Reaction R10120.
(8) 3-Hydroxypimeloyl-[acp] methyl ester => Enoylpimeloyl-[acp] methyl ester. 3-Hydroxypimeloyl-[acp] methyl ester <=> Enoylpimeloyl-[acp] methyl ester + H2O (R10121, EC 4.2.1.59). Catalysed by 3-hydroxyacyl-[acyl-carrier-protein] dehydratase: fabZ.
(9) Enoylpimeloyl-[acp] methyl ester => Pimeloyl-[acyl-carrier protein] methyl ester. Reaction R10122.
(10) Pimeloyl-[acyl-carrier protein] methyl ester => Pimeloyl-[acyl-carrier protein]. Pimeloyl-[acyl-carrier protein] methyl ester + H2O <=> Pimeloyl-[acyl-carrier protein] + Methanol (R09725, EC 3.1.1.85). Catalysed by pimeloyl-[acyl-carrier protein] methyl ester esterase: bioH (GZH31_15300).

## Further reactions
8-Amino-7-(carboxyamino)nonanoate => Dethiobiotin. 8-Amino-7-(carboxyamino)nonanoate + ATP <=> Dethiobiotin + ADP + Orthophosphate (R12934, EC 6.3.3.3). Catalysed by dethiobiotin synthetase: bioD.
Biotin => Biotinyl-5'-AMP. ATP + Biotin <=> Diphosphate + Biotinyl-5'-AMP (R01074, EC 6.3.4.15). Catalysed by BirA family transcriptional regulator, biotin operon repressor / biotin---[acetyl-CoA-carboxylase] ligase: birA (GZH31_15640).
Biotinyl-5'-AMP => Holo-[carboxylase]. Biotinyl-5'-AMP + Apo-[carboxylase] <=> AMP + Holo-[carboxylase] (R05145, EC 6.3.4.15). Catalysed by BirA family transcriptional regulator, biotin operon repressor / biotin---[acetyl-CoA-carboxylase] ligase: birA.

This pathway is Biotin metabolism - Pseudoalteromonas sp. JSTW.
KEGG pathway psjs00780
Class: Metabolism > Metabolism of cofactors and vitamins

## Modules complete in this genome
Biotin biosynthesis, pimeloyl-ACP/CoA => biotin (M00123)
